Pathway: Naphthalene degradation - Streptococcus pyogenes MGAS2096 (serotype M12)
KEGG pathway spj00626
Organism: Streptococcus pyogenes MGAS2096 (serotype M12) (Prokaryotes > Bacteria > Bacilli > Streptococcus)
The steps and any description are KEGG's general ones. This genome's genes are matched to them by orthology.
Class: Metabolism > Xenobiotics biodegradation and metabolism

Reactions
1-Hydroxymethylnaphthalene => 1-Naphthaldehyde. 1-Hydroxymethylnaphthalene + NAD+ <=> 1-Naphthaldehyde + NADH + H+ (R06917, EC 1.1.1.1). Catalysed by acetaldehyde dehydrogenase / alcohol dehydrogenase: MGAS2096_Spy0041; alcohol dehydrogenase, propanol-preferring: adhA (MGAS2096_Spy0042).
(2-Naphthyl)methanol => 2-Naphthaldehyde. (2-Naphthyl)methanol + NAD+ <=> 2-Naphthaldehyde + NADH + H+ (R06927, EC 1.1.1.1). Catalysed by acetaldehyde dehydrogenase / alcohol dehydrogenase: MGAS2096_Spy0041; alcohol dehydrogenase, propanol-preferring: adhA.
